One subsystem of blankName (saracardoso/Metabolic_Models), a genome-scale metabolic model of Homo sapiens: 27 reactions and 12 genes.

1. MAR04160, EC 3.5.4.16
   GTP + H2O => 6-[(1S,2R)-1,2-dihydroxy-3-triphosphooxypropyl]-7,8-dihydropterin + formate + H+  (cytosol)
   Genes: GCH1
   Evidence: PMID 10727395

2. MAR04163, EC 4.2.3.12
   6-[(1S,2R)-1,2-dihydroxy-3-triphosphooxypropyl]-7,8-dihydropterin => 6-pyruvoyltetrahydropterin + triphosphate  (cytosol)
   Genes: PTS
   Evidence: PMID 7493990

3. MAR04165, EC 1.1.1.153
   6-pyruvoyltetrahydropterin + 2 H+ + 2 NADPH <=> 2 NADP+ + tetrahydrobiopterin  (cytosol)
   Genes: SPR

4. MAR04523, EC 1.5.1.34
   dihydrobiopterin + H+ + NADPH <=> NADP+ + tetrahydrobiopterin  (cytosol)
   Genes: QDPR
   Evidence: PMID 7317032

5. L-Tryptophan, Tetrahydrobiopterin:Oxygen Oxidoreductase (5-Hydroxylating), EC 1.14.16.4
   O2 + tetrahydrobiopterin + tryptophan => 5-hydroxy-L-tryptophan + dihydrobiopterin + H2O  (cytosol)
   Genes: TPH1 or TPH2 Closed in the default model.

6. MAR08740
   5-methyl-THF + dihydrobiopterin => 5,10-methylene-THF + H+ + tetrahydrobiopterin  (cytosol) Closed in the default model.

7. MAR04166, EC 1.1.1.153, 1.1.1.220
   6-pyruvoyltetrahydropterin + H+ + NADPH => 6-lactoyl-5,6,7,8-tetrahydropterin + NADP+  (cytosol)
   Genes: SPR
   Evidence: PMID 1883349, 2511841

8. MAR04167, EC 1.1.1.153
   6-lactoyl-5,6,7,8-tetrahydropterin + H+ + NADPH => NADP+ + tetrahydrobiopterin  (cytosol)
   Genes: SPR
   Evidence: PMID 1883349

9. MAR04816, EC 3.1.3.1
   6-[(1S,2R)-1,2-dihydroxy-3-triphosphooxypropyl]-7,8-dihydropterin + 3 H2O => dihydroneopterin + 2 H+ + 3 Pi  (cytosol)
   Genes: ALPL or ALPP or ALPG or ALPI
   Evidence: PMID 1730777 Closed in the default model.

10. MAR04833, EC 3.5.4.16
   2,5-diaminopyrimidine nucleoside triphosphate + formate + H+ => formamidopyrimidine nucleoside triphosphate + H2O  (cytosol)
   Genes: GCH1
   Evidence: PMID 10727395 Closed in the default model.

11. MAR04162, EC 3.5.4.16
   GTP + H2O => 6-[(1S,2R)-1,2-dihydroxy-3-triphosphooxypropyl]-7,8-dihydropterin + formate + H+  (nucleus)
   Genes: GCH1
   Evidence: PMID 10727395

12. MAR08738, EC 4.2.3.12
   6-[(1S,2R)-1,2-dihydroxy-3-triphosphooxypropyl]-7,8-dihydropterin => 6-pyruvoyltetrahydropterin + triphosphate  (nucleus)
   Genes: PTS

13. MAR08739, EC 1.1.1.153
   6-pyruvoyltetrahydropterin + 2 H+ + 2 NADPH => 2 NADP+ + tetrahydrobiopterin  (nucleus)
   Genes: SPR

14. MAR04834, EC 3.5.4.16
   2,5-diaminopyrimidine nucleoside triphosphate + formate + H+ => formamidopyrimidine nucleoside triphosphate + H2O  (nucleus)
   Genes: GCH1
   Evidence: PMID 10727395 Closed in the default model.

15. MAR04169, EC 3.5.4.16
   GTP + H2O => formamidopyrimidine nucleoside triphosphate  (cytosol)
   Genes: GCH1
   Evidence: PMID 10727395 Closed in the default model.

16. MAR04170, EC 3.5.4.16
   GTP + H2O => formamidopyrimidine nucleoside triphosphate  (nucleus)
   Genes: GCH1
   Evidence: PMID 10727395 Closed in the default model.

17. MAR04539, EC 4.2.1.96
   4alpha-hydroxytetrahydrobiopterin <=> H2O + O2-4a-cyclic-tetrahydrobiopterin  (cytosol)
   Genes: PCBD2 or PCBD1
   Evidence: PMID 10727395, 8921004, 10727395, 10727395, 10727395

18. MAR04541, EC 4.2.1.96
   O2-4a-cyclic-tetrahydrobiopterin <=> quinonoid dihydrobiopterin  (cytosol)
   Genes: PCBD2 or PCBD1

19. MAR04543, EC 4.2.1.96
   4alpha-hydroxytetrahydrobiopterin <=> H2O + quinonoid dihydrobiopterin  (cytosol)
   Genes: PCBD2 or PCBD1
   Evidence: PMID 1988938, 1355046, 10727395

20. MAR04540, EC 4.2.1.96
   4alpha-hydroxytetrahydrobiopterin <=> H2O + O2-4a-cyclic-tetrahydrobiopterin  (nucleus)
   Genes: PCBD2 or PCBD1
   Evidence: PMID 10727395, 8921004, 10727395, 10727395, 10727395

21. MAR04542, EC 4.2.1.96
   O2-4a-cyclic-tetrahydrobiopterin <=> quinonoid dihydrobiopterin  (nucleus)
   Genes: PCBD2 or PCBD1
   Evidence: PMID 8921004

22. MAR04544, EC 4.2.1.96
   4alpha-hydroxytetrahydrobiopterin <=> H2O + quinonoid dihydrobiopterin  (nucleus)
   Genes: PCBD2 or PCBD1
   Evidence: PMID 1988938, 1355046, 10727395

23. MAR04817, EC 3.5.4.16
   2,5-diamino-6-(5-triphosphoryl-3,4-trihydroxy-2-oxopentyl)-amino-4-oxopyrimidine => 6-[(1S,2R)-1,2-dihydroxy-3-triphosphooxypropyl]-7,8-dihydropterin + H2O  (cytosol)
   Genes: GCH1
   Evidence: PMID 10727395 Closed in the default model.

24. MAR04818, EC 3.5.4.16
   2,5-diamino-6-(5-triphosphoryl-3,4-trihydroxy-2-oxopentyl)-amino-4-oxopyrimidine => 6-[(1S,2R)-1,2-dihydroxy-3-triphosphooxypropyl]-7,8-dihydropterin + H2O  (nucleus)
   Genes: GCH1
   Evidence: PMID 10727395 Closed in the default model.

25. MAR04835, EC 3.5.4.16
   2,5-diamino-6-(5-triphosphoryl-3,4-trihydroxy-2-oxopentyl)-amino-4-oxopyrimidine => 2,5-diaminopyrimidine nucleoside triphosphate  (cytosol)
   Genes: GCH1
   Evidence: PMID 10727395 Closed in the default model.

26. MAR04836, EC 3.5.4.16
   2,5-diamino-6-(5-triphosphoryl-3,4-trihydroxy-2-oxopentyl)-amino-4-oxopyrimidine => 2,5-diaminopyrimidine nucleoside triphosphate  (nucleus)
   Genes: GCH1
   Evidence: PMID 10727395 Closed in the default model.

27. MAR08538, EC 4.2.1.96
   4alpha-hydroxytetrahydrobiopterin => dihydrobiopterin + H2O  (cytosol)
   Genes: PCBD2 or PCBD1

Genes: GCH1, PTS, SPR, QDPR, PCBD2, PCBD1, ALPL, ALPP, ALPG, ALPI, TPH1, TPH2

Subsystem: Biopterin metabolism